A KEGG organism pathway
Organism: Chlamydia trachomatis RC-J/966 (Prokaryotes > Bacteria > Chlamydiota > Chlamydia) (part 3 of 3)
Projected from a reference pathway through KEGG orthologs, so not all of it need apply to this organism.

[Further reactions]
- Dephospho-CoA <=> CoA. ATP + Dephospho-CoA <=> ADP + CoA (R00130, EC 2.7.1.24). Catalysed by dephospho-CoA kinase: coaE (CTRC966_02600).
- N-Acetyl-alpha-D-galactosamine 1-phosphate <=> UDP-N-acetyl-D-galactosamine. UTP + N-Acetyl-alpha-D-galactosamine 1-phosphate <=> Diphosphate + UDP-N-acetyl-D-galactosamine (R10183, EC 2.7.7.83). Catalysed by UDP-N-acetylglucosamine/UDP-N-acetylgalactosamine diphosphorylase: CTRC966_03780.
- L-Arginine <=> Agmatine. L-Arginine <=> Agmatine + CO2 (R00566, EC 4.1.1.19). Catalysed by arginine decarboxylase: CTRC966_01950.
- Sulfite <=> Hydrogen sulfide. Hydrogen sulfide + 3 NADP+ + 3 H2O <=> Sulfite + 3 NADPH + 3 H+ (R00858, EC 1.8.1.2). Catalysed by sulfite reductase (NADPH) flavoprotein alpha-component: CTRC966_02280.
- Dihydrolipoylprotein <=> Lipoylprotein. Dihydrolipoylprotein + NAD+ <=> Lipoylprotein + NADH + H+ (R03815, EC 1.8.1.4). Catalysed by dihydrolipoyl dehydrogenase: CTRC966_02930.
- Phenylpyruvate <=> L-Phenylalanine. L-Phenylalanine + 2-Oxoglutarate <=> Phenylpyruvate + L-Glutamate (R00694, EC 2.6.1.1). Catalysed by aspartate aminotransferase: CTRC966_03360.
- Starch <=> D-Glucose 1-phosphate. Starch + Orthophosphate <=> Amylose + D-Glucose 1-phosphate (R02111, EC 2.4.1.1). Catalysed by glycogen phosphorylase: CTRC966_01285; 4-alpha-glucanotransferase: CTRC966_00460.
- 2-Oxoadipate <=> Glutaryl-CoA. 2-Oxoadipate + CoA + NAD+ <=> Glutaryl-CoA + CO2 + NADH + H+ (R01933, EC 1.2.1.-). Catalysed by dihydrolipoyl dehydrogenase: CTRC966_02930; 2-oxoglutarate dehydrogenase E2 component (dihydrolipoamide succinyltransferase): CTRC966_00300, CTRC966_02085.
- Malonyl-[acyl-carrier protein] + Hexadecanoyl-[acp] <=> 3-Oxostearoyl-[acp]. Hexadecanoyl-[acp] + Malonyl-[acyl-carrier protein] <=> 3-Oxostearoyl-[acp] + Acyl-carrier protein + CO2 (R07762, EC 2.3.1.179). Catalysed by 3-oxoacyl-[acyl-carrier-protein] synthase II: CTRC966_04085.
- 3-Oxostearoyl-[acp] <=> (3R)-3-Hydroxyoctadecanoyl-[acyl-carrier protein]. 3-Oxostearoyl-[acp] + NADPH + H+ <=> (3R)-3-Hydroxyoctadecanoyl-[acyl-carrier protein] + NADP+ (R07763, EC 1.1.1.100). Catalysed by 3-oxoacyl-[acyl-carrier protein] reductase: fabG.
- (3R)-3-Hydroxyoctadecanoyl-[acyl-carrier protein] <=> (2E)-Octadecenoyl-[acp]. (3R)-3-Hydroxyoctadecanoyl-[acyl-carrier protein] <=> (2E)-Octadecenoyl-[acp] + H2O (R07764, EC 2.3.1.-, 4.2.1.-). Catalysed by 3-hydroxyacyl-[acyl-carrier-protein] dehydratase: fabZ.
- (2E)-Octadecenoyl-[acp] <=> Octadecanoyl-[acyl-carrier protein]. (2E)-Octadecenoyl-[acp] + NADH + H+ <=> Octadecanoyl-[acyl-carrier protein] + NAD+ (R07765, EC 1.3.1.9). Catalysed by enoyl-[acyl-carrier protein] reductase I: CTRC966_00545.
- Octanoic acid <=> [Lipoyl-carrier protein E2]-N6-octanoyl-L-lysine. ATP + Octanoic acid + Lipoyl-carrier protein E2 <=> [Lipoyl-carrier protein E2]-N6-octanoyl-L-lysine + AMP + Diphosphate (R12429, EC 6.3.1.20). Catalysed by lipoate---protein ligase: CTRC966_01475, CTRC966_02640.
- CoA <=> Acyl-carrier protein. CoA + Apo-[acyl-carrier protein] <=> Adenosine 3',5'-bisphosphate + Acyl-carrier protein (R01625, EC 2.7.8.7). Catalysed by holo-[acyl-carrier protein] synthase: acpS (CTRC966_00525).
- (4R)-4-Hydroxy-2-oxoglutarate <=> L-erythro-4-Hydroxyglutamate. L-erythro-4-Hydroxyglutamate + 2-Oxoglutarate <=> (4R)-4-Hydroxy-2-oxoglutarate + L-Glutamate (R05052, EC 2.6.1.1). Catalysed by aspartate aminotransferase: CTRC966_03360.
- alpha-D-Ribose 1,2-cyclic phosphate 5-phosphate <=> D-Ribose 1,5-bisphosphate. alpha-D-Ribose 1,2-cyclic phosphate 5-phosphate + H2O <=> D-Ribose 1,5-bisphosphate (R10205, EC 3.1.4.55). Catalysed by phosphoribosyl 1,2-cyclic phosphate phosphodiesterase: CTRC966_01985.
- Pyruvate <=> Acetyl-CoA. Pyruvate + CoA + NAD+ <=> Acetyl-CoA + CO2 + NADH + H+ (R00209, EC 1.2.1.104). Catalysed by pyruvate dehydrogenase E1 component subunit alpha: CTRC966_01270; pyruvate dehydrogenase E1 component subunit beta: CTRC966_01275; dihydrolipoyl dehydrogenase: CTRC966_02930; pyruvate dehydrogenase E2 component (dihydrolipoyllysine-residue acetyltransferase): CTRC966_01280.
- L-Cysteate <=> 3-Sulfopyruvate. L-Cysteate + 2-Oxoglutarate <=> 3-Sulfopyruvate + L-Glutamate (R02433, EC 2.6.1.1). Catalysed by aspartate aminotransferase: CTRC966_03360.
- D-Alanine <=> D-Alanyl-D-alanine. ATP + 2 D-Alanine <=> ADP + Orthophosphate + D-Alanyl-D-alanine (R01150, EC 6.3.2.4). Catalysed by D-alanine-D-alanine ligase: CTRC966_04045.
- 3-Sulfinylpyruvate <=> 3-Sulfino-L-alanine. 3-Sulfino-L-alanine + 2-Oxoglutarate <=> 3-Sulfinylpyruvate + L-Glutamate (R02619, EC 2.6.1.1). Catalysed by aspartate aminotransferase: CTRC966_03360.
- L-Cysteine + [Enzyme]-cysteine <=> [Enzyme]-S-sulfanylcysteine. [Enzyme]-cysteine + L-Cysteine <=> [Enzyme]-S-sulfanylcysteine + L-Alanine (R07460, EC 2.8.1.7). Catalysed by cysteine desulfurase: CTRC966_01335, CTRC966_03815.
- Mercaptopyruvate <=> L-Cysteine. L-Cysteine + 2-Oxoglutarate <=> Mercaptopyruvate + Glutamate (R00896, EC 2.6.1.1). Catalysed by aspartate aminotransferase: CTRC966_03360.
- Phosphoenolpyruvate <=> Pyruvate. Nucleoside triphosphate + Pyruvate <=> NDP + Phosphoenolpyruvate (R02320, EC 2.7.1.40). Catalysed by pyruvate kinase: CTRC966_01720.
- 2-Oxoglutarate <=> Succinyl-CoA. 2-Oxoglutarate + CoA + NAD+ <=> Succinyl-CoA + CO2 + NADH + H+ (R08549, EC 1.2.1.105). Catalysed by 2-oxoglutarate dehydrogenase E1 component: sucA; dihydrolipoyl dehydrogenase: CTRC966_02930; 2-oxoglutarate dehydrogenase E2 component (dihydrolipoamide succinyltransferase): CTRC966_00300, CTRC966_02085.
- Itaconate <=> Itaconyl-CoA. ATP + Itaconate + CoA <=> ADP + Orthophosphate + Itaconyl-CoA (R02404, EC 6.2.1.5). Catalysed by succinyl-CoA synthetase alpha subunit: CTRC966_04390; succinyl-CoA synthetase beta subunit: sucC.
- D-Fructose 6-phosphate <=> D-Fructose 1,6-bisphosphate. Diphosphate + D-Fructose 6-phosphate <=> Orthophosphate + D-Fructose 1,6-bisphosphate (R00764, EC 2.7.1.90). Catalysed by diphosphate-dependent phosphofructokinase: CTRC966_01075.
- GDP <=> GTP. GTP + Pyruvate <=> GDP + Phosphoenolpyruvate (R00430, EC 2.7.1.40). Catalysed by pyruvate kinase: CTRC966_01720.
- Xanthosine 5'-phosphate <=> Xanthosine. Xanthosine 5'-phosphate + H2O <=> Xanthosine + Orthophosphate (R02719, EC 3.1.3.5). Catalysed by 5'/3'-nucleotidase: surE.
- dGTP <=> dGMP. dGTP + H2O <=> dGMP + Diphosphate (R01855, EC 3.6.1.-). Catalysed by XTP/dITP diphosphohydrolase: CTRC966_03190.
- Deoxyguanosine <=> dGMP. dGMP + H2O <=> Deoxyguanosine + Orthophosphate (R01968, EC 3.1.3.5). Catalysed by 5'/3'-nucleotidase: surE.
- Dihydrofolate <=> Folate. Dihydrofolate + NAD+ <=> Folate + NADH + H+ (R02235, EC 1.5.1.3). Catalysed by dihydrofolate reductase: CTRC966_03225.
- Folate <=> Tetrahydrofolate. Tetrahydrofolate + 2 NAD+ <=> Folate + 2 NADH + 2 H+ (R00937, EC 1.5.1.3). Catalysed by dihydrofolate reductase: CTRC966_03225.
- Folinic acid <=> 5,10-Methenyltetrahydrofolate. ATP + Folinic acid + H+ <=> ADP + Orthophosphate + 5,10-Methenyltetrahydrofolate (R02301, EC 6.3.3.2). Catalysed by 5-formyltetrahydrofolate cyclo-ligase: CTRC966_03420.
- Tetrahydrofolate <=> 10-Formyltetrahydrofolate. L-Methionyl-tRNA + 10-Formyltetrahydrofolate <=> Tetrahydrofolate + N-Formylmethionyl-tRNA (R03940, EC 2.1.2.9). Catalysed by methionyl-tRNA formyltransferase: fmt (CTRC966_02795).
- Folate <=> Tetrahydrofolate. Tetrahydrofolate + 2 NADP+ <=> Folate + 2 NADPH + 2 H+ (R00940, EC 1.5.1.3). Catalysed by dihydrofolate reductase: CTRC966_03225.
- Dihydrofolate <=> Folate. Dihydrofolate + NADP+ <=> Folate + NADPH + H+ (R02236, EC 1.5.1.3). Catalysed by dihydrofolate reductase: CTRC966_03225.
- AMP <=> Adenine. AMP + H2O <=> Adenine + D-Ribose 5-phosphate (R00182, EC 3.2.2.4). Catalysed by AMP nucleosidase: CTRC966_03985.
- Adenosine <=> Adenine. Adenosine + Orthophosphate <=> Adenine + alpha-D-Ribose 1-phosphate (R01561, EC 2.4.2.1). Catalysed by purine-nucleoside/S-methyl-5'-thioadenosine phosphorylase / adenosine deaminase: CTRC966_00305.
- dATP <=> dADP. dATP + Pyruvate <=> dADP + Phosphoenolpyruvate (R01138, EC 2.7.1.40). Catalysed by pyruvate kinase: CTRC966_01720.
- dADP <=> dAMP. ATP + dAMP <=> ADP + dADP (R01547, EC 2.7.4.3). Catalysed by adenylate kinase: adk.
- dAMP <=> Deoxyadenosine. dAMP + H2O <=> Deoxyadenosine + Orthophosphate (R02088, EC 3.1.3.5). Catalysed by 5'/3'-nucleotidase: surE.
- Dimethylallyl diphosphate <=> tRNA containing 6-isopentenyladenosine. Dimethylallyl diphosphate + tRNA adenine <=> Diphosphate + tRNA containing 6-isopentenyladenosine (R01122, EC 2.5.1.75). Catalysed by tRNA dimethylallyltransferase: miaA (CTRC966_04065).
- 3-Methyl-2-oxobutanoic acid <=> L-Valine. L-Valine + H2O + NAD+ <=> 3-Methyl-2-oxobutanoic acid + Ammonia + NADH + H+ (R01434, EC 1.4.1.9). Catalysed by leucine dehydrogenase: CTRC966_04105.
- 3-Methyl-2-oxobutanoic acid <=> [Dihydrolipoyllysine-residue (2-methylpropanoyl)transferase] S-(2-methylpropanoyl)dihydrolipoyllysine. 3-Methyl-2-oxobutanoic acid + Enzyme N6-(lipoyl)lysine <=> [Dihydrolipoyllysine-residue (2-methylpropanoyl)transferase] S-(2-methylpropanoyl)dihydrolipoyllysine + CO2 (R01701, EC 1.2.4.4). Catalysed by 2-oxoisovalerate dehydrogenase E1 component: CTRC966_01765.
- 2-Oxobutanoate <=> 2-(alpha-Hydroxypropyl)thiamine diphosphate. 2-Oxobutanoate + Thiamin diphosphate <=> 2-(alpha-Hydroxypropyl)thiamine diphosphate + CO2 (R10996, EC 1.2.4.4). Catalysed by 2-oxoisovalerate dehydrogenase E1 component: CTRC966_01765.
- 2-(alpha-Hydroxypropyl)thiamine diphosphate <=> Enzyme N6-(S-propyldihydrolipoyl)lysine. 2-(alpha-Hydroxypropyl)thiamine diphosphate + Enzyme N6-(lipoyl)lysine <=> Enzyme N6-(S-propyldihydrolipoyl)lysine + Thiamin diphosphate (R10997, EC 1.2.4.4). Catalysed by 2-oxoisovalerate dehydrogenase E1 component: CTRC966_01765.
- (S)-3-Methyl-2-oxopentanoic acid <=> L-Isoleucine. L-Isoleucine + NAD+ + H2O <=> (S)-3-Methyl-2-oxopentanoic acid + Ammonia + NADH + H+ (R02196, EC 1.4.1.9). Catalysed by leucine dehydrogenase: CTRC966_04105.
- (S)-3-Methyl-2-oxopentanoic acid <=> [Dihydrolipoyllysine-residue (2-methylpropanoyl)transferase] S-(2-methylbutanoyl)dihydrolipoyllysine. (S)-3-Methyl-2-oxopentanoic acid + Enzyme N6-(lipoyl)lysine <=> [Dihydrolipoyllysine-residue (2-methylpropanoyl)transferase] S-(2-methylbutanoyl)dihydrolipoyllysine + CO2 (R04225, EC 1.2.4.4). Catalysed by 2-oxoisovalerate dehydrogenase E1 component: CTRC966_01765.
- D-Fructose 1-phosphate <=> Glycerone phosphate. D-Fructose 1-phosphate <=> Glycerone phosphate + D-Glyceraldehyde (R02568, EC 4.1.2.13). Catalysed by fructose-bisphosphate aldolase, class I: CTRC966_01115.
- CTP <=> CMP. CTP + H2O <=> CMP + Diphosphate (R00515, EC 3.6.1.-). Catalysed by nucleoside triphosphate pyrophosphatase: CTRC966_01815.
- CMP <=> Cytidine. CMP + H2O <=> Cytidine + Orthophosphate (R00511, EC 3.1.3.5). Catalysed by 5'/3'-nucleotidase: surE.
- CDP <=> CMP. ATP + CMP <=> ADP + CDP (R00512, EC 2.7.4.25). Catalysed by CMP/dCMP kinase: cmk (CTRC966_02380).
- dCTP <=> dUTP. dCTP + H2O <=> dUTP + Ammonia (R02325, EC 3.5.4.13). Catalysed by dCTP deaminase: dcd (CTRC966_00205).
- dUDP <=> dUMP. ATP + dUMP <=> ADP + dUDP (R02098, EC 2.7.4.9). Catalysed by dTMP kinase: tmk.
- L-Serine <=> 5,10-Methylenetetrahydromethanopterin. L-Serine + 5,6,7,8-Tetrahydromethanopterin <=> 5,10-Methylenetetrahydromethanopterin + Glycine + H2O (R09099, EC 2.1.2.1). Catalysed by glycine hydroxymethyltransferase: CTRC966_02260.
- Uroporphyrinogen I <=> Coproporphyrinogen I. Uroporphyrinogen I <=> Coproporphyrinogen I + 4 CO2 (R04972, EC 4.1.1.37). Catalysed by uroporphyrinogen decarboxylase: hemE.
- UMP <=> UTP. UTP + H2O <=> UMP + Diphosphate (R00662, EC 3.6.1.-). Catalysed by nucleoside triphosphate pyrophosphatase: CTRC966_01815.
- UMP <=> Uridine. UMP + H2O <=> Uridine + Orthophosphate (R00963, EC 3.1.3.5). Catalysed by 5'/3'-nucleotidase: surE.
- Thiamin diphosphate <=> Thiamin triphosphate. Thiamin diphosphate + ADP <=> Thiamin triphosphate + AMP (R11319, EC 2.7.4.3). Catalysed by adenylate kinase: adk.
- 2-Polyprenyl-6-methoxy-1,4-benzoquinone <=> 2-Polyprenyl-3-methyl-6-methoxy-1,4-benzoquinone. 2-Polyprenyl-6-methoxy-1,4-benzoquinone + S-Adenosyl-L-methionine <=> 2-Polyprenyl-3-methyl-6-methoxy-1,4-benzoquinone + S-Adenosyl-L-homocysteine (R08774). Catalysed by demethylmenaquinone methyltransferase / 2-methoxy-6-polyprenyl-1,4-benzoquinol methylase: ubiE.
- Links Ubiquinol and Ubiquinone. 2 Ubiquinol + Oxygen + 4 H+ <=> 2 Ubiquinone + 2 H2O + 4 H+ (R11325, EC 7.1.1.7). Catalysed by cytochrome bd ubiquinol oxidase subunit I: CTRC966_00075; cytochrome bd ubiquinol oxidase subunit II: CTRC966_00080.
- meso-2,6-Diaminoheptanedioate <=> UDP-N-acetylmuramoyl-L-alanyl-gamma-D-glutamyl-meso-2,6-diaminopimelate. ATP + UDP-N-acetylmuramoyl-L-alanyl-D-glutamate + meso-2,6-Diaminoheptanedioate <=> ADP + Orthophosphate + UDP-N-acetylmuramoyl-L-alanyl-gamma-D-glutamyl-meso-2,6-diaminopimelate (R02788, EC 6.3.2.13). Catalysed by UDP-N-acetylmuramoyl-L-alanyl-D-glutamate--2,6-diaminopimelate ligase: murE (CTRC966_01395).
- UDP-N-acetylmuramoyl-L-alanyl-gamma-D-glutamyl-meso-2,6-diaminopimelate <=> UDP-N-acetylmuramoyl-L-alanyl-D-glutamyl-6-carboxy-L-lysyl-D-alanyl-D-alanine. ATP + UDP-N-acetylmuramoyl-L-alanyl-gamma-D-glutamyl-meso-2,6-diaminopimelate + D-Alanyl-D-alanine <=> ADP + Orthophosphate + UDP-N-acetylmuramoyl-L-alanyl-D-glutamyl-6-carboxy-L-lysyl-D-alanyl-D-alanine (R04617, EC 6.3.2.10). Catalysed by UDP-N-acetylmuramoyl-tripeptide--D-alanyl-D-alanine ligase: CTRC966_04015.
- UDP-N-acetylmuramoyl-L-alanyl-D-glutamyl-6-carboxy-L-lysyl-D-alanyl-D-alanine <=> Undecaprenyl-diphospho-N-acetylmuramoyl-L-alanyl-D-glutamyl-meso-2,6-diaminopimeloyl-D-alanyl-D-alanine. UDP-N-acetylmuramoyl-L-alanyl-D-glutamyl-6-carboxy-L-lysyl-D-alanyl-D-alanine + di-trans,poly-cis-Undecaprenyl phosphate <=> UMP + Undecaprenyl-diphospho-N-acetylmuramoyl-L-alanyl-D-glutamyl-meso-2,6-diaminopimeloyl-D-alanyl-D-alanine (R05630, EC 2.7.8.13). Catalysed by phospho-N-acetylmuramoyl-pentapeptide-transferase: mraY (CTRC966_04020).
- Undecaprenyl-diphospho-N-acetylmuramoyl-L-alanyl-D-glutamyl-meso-2,6-diaminopimeloyl-D-alanyl-D-alanine <=> Undecaprenyl-diphospho-N-acetylmuramoyl-(N-acetylglucosamine)-L-alanyl-D-glutamyl-meso-2,6-diaminopimeloyl-D-alanyl-D-alanine. Undecaprenyl-diphospho-N-acetylmuramoyl-L-alanyl-D-glutamyl-meso-2,6-diaminopimeloyl-D-alanyl-D-alanine + UDP-N-acetyl-alpha-D-glucosamine <=> Undecaprenyl-diphospho-N-acetylmuramoyl-(N-acetylglucosamine)-L-alanyl-D-glutamyl-meso-2,6-diaminopimeloyl-D-alanyl-D-alanine + UDP (R05032, EC 2.4.1.227). Catalysed by UDP-N-acetylglucosamine--N-acetylmuramyl-(pentapeptide) pyrophosphoryl-undecaprenol N-acetylglucosamine transferase: murG (CTRC966_04040).
- Nicotinate D-ribonucleotide <=> Nicotinate D-ribonucleoside. Nicotinate D-ribonucleotide + H2O <=> Nicotinate D-ribonucleoside + Orthophosphate (R03346, EC 3.1.3.5). Catalysed by 5'/3'-nucleotidase: surE.
- dGDP <=> dGTP. dGTP + Pyruvate <=> dGDP + Phosphoenolpyruvate (R01858, EC 2.7.1.40). Catalysed by pyruvate kinase: CTRC966_01720.
- dGDP <=> dGMP. ATP + dGMP <=> ADP + dGDP (R02090, EC 2.7.4.8). Catalysed by guanylate kinase: gmk.
- dCDP <=> dCMP. ATP + dCMP <=> ADP + dCDP (R01665, EC 2.7.4.25). Catalysed by CMP/dCMP kinase: cmk.
- 4-Methyl-2-oxopentanoate <=> L-Leucine. L-Leucine + H2O + NAD+ <=> 4-Methyl-2-oxopentanoate + Ammonia + NADH + H+ (R01088, EC 1.4.1.9). Catalysed by leucine dehydrogenase: CTRC966_04105.
- Links Enzyme N6-(lipoyl)lysine + 4-Methyl-2-oxopentanoate and [Dihydrolipoyllysine-residue (2-methylpropanoyl)transferase] S-(3-methylbutanoyl)dihydrolipoyllysine. 4-Methyl-2-oxopentanoate + Enzyme N6-(lipoyl)lysine <=> [Dihydrolipoyllysine-residue (2-methylpropanoyl)transferase] S-(3-methylbutanoyl)dihydrolipoyllysine + CO2 (R01702, EC 1.2.4.4). Catalysed by 2-oxoisovalerate dehydrogenase E1 component: CTRC966_01765.
- Indole <=> L-Tryptophan. L-Serine + Indole <=> L-Tryptophan + H2O (R00674, EC 4.2.1.20). Catalysed by tryptophan synthase alpha chain: CTRC966_00895; tryptophan synthase beta chain: CTRC966_00890.
- dTTP <=> dTMP. dTTP + H2O <=> dTMP + Diphosphate (R11323, EC 3.6.1.-). Catalysed by nucleoside triphosphate pyrophosphatase: CTRC966_01815.
- Thymidine <=> dTMP. dTMP + H2O <=> Thymidine + Orthophosphate (R01569, EC 3.1.3.5). Catalysed by 5'/3'-nucleotidase: surE.
- Biotin <=> Biotinyl-5'-AMP. ATP + Biotin <=> Diphosphate + Biotinyl-5'-AMP (R01074, EC 6.3.4.15). Catalysed by BirA family transcriptional regulator, biotin operon repressor / biotin---[acetyl-CoA-carboxylase] ligase: CTRC966_03840.
- Biotinyl-5'-AMP <=> Holo-[carboxylase]. Biotinyl-5'-AMP + Apo-[carboxylase] <=> AMP + Holo-[carboxylase] (R05145, EC 6.3.4.15). Catalysed by BirA family transcriptional regulator, biotin operon repressor / biotin---[acetyl-CoA-carboxylase] ligase: CTRC966_03840.
- Maltose <=> D-Glucose. Amylose + n D-Glucose <=> n Maltose (R05196, EC 2.4.1.25). Catalysed by 4-alpha-glucanotransferase: CTRC966_00460.
- Tetrahydrobiopterin <=> 7,8-Dihydrobiopterin. Tetrahydrobiopterin + NADP+ <=> 7,8-Dihydrobiopterin + NADPH + H+ (R11765, EC 1.5.1.3). Catalysed by dihydrofolate reductase: CTRC966_03225.
- Reduced FMN <=> Prenylated FMNH2. Dimethylallyl phosphate + Reduced FMN <=> Prenylated FMNH2 + Orthophosphate (R11225, EC 2.5.1.129). Catalysed by flavin prenyltransferase: CTRC966_01140.
- D-Tagatose 6-phosphate <=> D-Tagatose 1,6-bisphosphate. D-Tagatose 6-phosphate + ATP <=> D-Tagatose 1,6-bisphosphate + ADP (R03236, EC 2.7.1.11). Catalysed by 6-phosphofructokinase 1: CTRC966_01065.
- D-Tagatose 6-phosphate <=> D-Tagatose 1,6-bisphosphate. CTP + D-Tagatose 6-phosphate <=> CDP + D-Tagatose 1,6-bisphosphate (R03237, EC 2.7.1.11). Catalysed by 6-phosphofructokinase 1: CTRC966_01065.
- D-Tagatose 6-phosphate <=> D-Tagatose 1,6-bisphosphate. UTP + D-Tagatose 6-phosphate <=> UDP + D-Tagatose 1,6-bisphosphate (R03238, EC 2.7.1.11). Catalysed by 6-phosphofructokinase 1: CTRC966_01065.
- D-Tagatose 6-phosphate <=> D-Tagatose 1,6-bisphosphate. ITP + D-Tagatose 6-phosphate <=> IDP + D-Tagatose 1,6-bisphosphate (R03239, EC 2.7.1.11). Catalysed by 6-phosphofructokinase 1: CTRC966_01065.
- 3'-Phosphoadenylyl sulfate <=> Adenylyl sulfate. 3'-Phosphoadenylyl sulfate + H2O <=> Adenylyl sulfate + Orthophosphate (R00508, EC 3.1.3.7). Catalysed by 3'(2'), 5'-bisphosphate nucleotidase: CTRC966_04110.
- sn-Glycerol 3-phosphate <=> Glycerone phosphate. sn-Glycerol 3-phosphate + NAD+ <=> Glycerone phosphate + NADH + H+ (R00842, EC 1.1.1.94). Catalysed by glycerol-3-phosphate dehydrogenase (NAD(P)+): gpsA (CTRC966_03775).
- sn-Glycerol 3-phosphate <=> Glycerone phosphate. sn-Glycerol 3-phosphate + NADP+ <=> Glycerone phosphate + NADPH + H+ (R00844, EC 1.1.1.94). Catalysed by glycerol-3-phosphate dehydrogenase (NAD(P)+): gpsA.
- CDP-diacylglycerol <=> Phosphatidylglycerophosphate. CDP-diacylglycerol + sn-Glycerol 3-phosphate <=> CMP + Phosphatidylglycerophosphate (R01801, EC 2.7.8.5). Catalysed by CDP-diacylglycerol---glycerol-3-phosphate 3-phosphatidyltransferase: CTRC966_02620, CTRC966_04235.
- D-Glucose 6-phosphate <=> D-Fructose 6-phosphate (R00771, EC 5.3.1.9). Catalysed by glucose-6-phosphate isomerase: pgi.
- Cys-Gly <=> Glycine + L-Cysteine. Cys-Gly + H2O <=> L-Cysteine + Glycine (R00899, EC 3.4.11.1). Catalysed by leucyl aminopeptidase: CTRC966_00245.
- R-S-Cysteinylglycine <=> S-Substituted L-cysteine. R-S-Cysteinylglycine + H2O <=> S-Substituted L-cysteine + Glycine (R04951, EC 3.4.11.1). Catalysed by leucyl aminopeptidase: CTRC966_00245.
- ITP <=> IMP. ITP + H2O <=> IMP + Diphosphate (R00720, EC 3.6.1.66). Catalysed by XTP/dITP diphosphohydrolase: CTRC966_03190.
- ITP <=> IDP. ATP + IDP <=> ADP + ITP (R00722, EC 2.7.4.6). Catalysed by nucleoside-diphosphate kinase: ndk.
- Acyl-[acyl-carrier protein] <=> trans-2,3-Dehydroacyl-[acyl-carrier protein]. Acyl-[acyl-carrier protein] + NADP+ <=> trans-2,3-Dehydroacyl-[acyl-carrier protein] + NADPH + H+ (R01404, EC 1.3.1.10). Catalysed by enoyl-[acyl-carrier protein] reductase I: CTRC966_00545.
- Deoxycytidine <=> dCMP. dCMP + H2O <=> Deoxycytidine + Orthophosphate (R01664, EC 3.1.3.5). Catalysed by 5'/3'-nucleotidase: surE.
- Nicotinamide-beta-riboside <=> Nicotinamide D-ribonucleotide. Nicotinamide D-ribonucleotide + H2O <=> Nicotinamide-beta-riboside + Orthophosphate (R02323, EC 3.1.3.5). Catalysed by 5'/3'-nucleotidase: surE.
- Deoxyuridine <=> dUMP. dUMP + H2O <=> Deoxyuridine + Orthophosphate (R02102, EC 3.1.3.5). Catalysed by 5'/3'-nucleotidase: surE.
- beta-D-Fructose 6-phosphate <=> alpha-D-Glucose 6-phosphate. alpha-D-Glucose 6-phosphate <=> beta-D-Fructose 6-phosphate (R02740, EC 5.3.1.9). Catalysed by glucose-6-phosphate isomerase: pgi.
- 3-Oxoacyl-[acyl-carrier protein] <=> (3R)-3-Hydroxyacyl-[acyl-carrier protein]. (3R)-3-Hydroxyacyl-[acyl-carrier protein] + NADP+ <=> 3-Oxoacyl-[acyl-carrier protein] + NADPH + H+ (R02767, EC 1.1.1.100). Catalysed by 3-oxoacyl-[acyl-carrier protein] reductase: fabG.
- (3R)-3-Hydroxyacyl-[acyl-carrier protein] <=> trans-2,3-Dehydroacyl-[acyl-carrier protein]. (3R)-3-Hydroxyacyl-[acyl-carrier protein] <=> trans-2,3-Dehydroacyl-[acyl-carrier protein] + H2O (R10208, EC 4.2.1.59). Catalysed by 3-hydroxyacyl-[acyl-carrier-protein] dehydratase: fabZ.
- UDP-N-acetylmuramoyl-L-alanine <=> UDP-N-acetylmuramoyl-L-alanyl-D-glutamate. ATP + UDP-N-acetylmuramoyl-L-alanine + D-Glutamate <=> ADP + Orthophosphate + UDP-N-acetylmuramoyl-L-alanyl-D-glutamate (R02783, EC 6.3.2.9). Catalysed by UDP-N-acetylmuramoylalanine--D-glutamate ligase: murD (CTRC966_04025).
- UDP-N-acetylmuramoyl-L-alanyl-gamma-D-glutamyl-L-lysine <=> UDPMurNAc(oyl-L-Ala-D-gamma-Glu-L-Lys-D-Ala-D-Ala). ATP + UDP-N-acetylmuramoyl-L-alanyl-gamma-D-glutamyl-L-lysine + D-Alanyl-D-alanine <=> ADP + Orthophosphate + UDPMurNAc(oyl-L-Ala-D-gamma-Glu-L-Lys-D-Ala-D-Ala) (R04573, EC 6.3.2.10). Catalysed by UDP-N-acetylmuramoyl-tripeptide--D-alanyl-D-alanine ligase: CTRC966_04015.
- UDPMurNAc(oyl-L-Ala-D-gamma-Glu-L-Lys-D-Ala-D-Ala) <=> MurAc(oyl-L-Ala-D-gamma-Glu-L-Lys-D-Ala-D-Ala)-diphospho-undecaprenol. UDPMurNAc(oyl-L-Ala-D-gamma-Glu-L-Lys-D-Ala-D-Ala) + di-trans,poly-cis-Undecaprenyl phosphate <=> UMP + MurAc(oyl-L-Ala-D-gamma-Glu-L-Lys-D-Ala-D-Ala)-diphospho-undecaprenol (R05629, EC 2.7.8.13). Catalysed by phospho-N-acetylmuramoyl-pentapeptide-transferase: mraY.
- MurAc(oyl-L-Ala-D-gamma-Glu-L-Lys-D-Ala-D-Ala)-diphospho-undecaprenol <=> Undecaprenyl-diphospho-N-acetylmuramoyl-(N-acetylglucosamine)-L-alanyl-gamma-D-glutamyl-L-lysyl-D-alanyl-D-alanine. MurAc(oyl-L-Ala-D-gamma-Glu-L-Lys-D-Ala-D-Ala)-diphospho-undecaprenol + UDP-N-acetyl-alpha-D-glucosamine <=> Undecaprenyl-diphospho-N-acetylmuramoyl-(N-acetylglucosamine)-L-alanyl-gamma-D-glutamyl-L-lysyl-D-alanyl-D-alanine + UDP (R05662, EC 2.4.1.227). Catalysed by UDP-N-acetylglucosamine--N-acetylmuramyl-(pentapeptide) pyrophosphoryl-undecaprenol N-acetylglucosamine transferase: murG.
- XTP <=> Xanthosine 5'-phosphate. XTP + H2O <=> Xanthosine 5'-phosphate + Diphosphate (R02720, EC 3.6.1.66). Catalysed by XTP/dITP diphosphohydrolase: CTRC966_03190.
- 3'-AMP <=> Adenosine. 3'-AMP + H2O <=> Adenosine + Orthophosphate (R01562, EC 3.1.3.6). Catalysed by 5'/3'-nucleotidase: surE.
- 3'-UMP <=> Uridine. 3'-UMP + H2O <=> Uridine + Orthophosphate (R01877, EC 3.1.3.6). Catalysed by 5'/3'-nucleotidase: surE.
- L-Selenocysteine <=> L-Alanine + Hydrogen selenide. L-Selenocysteine + Reduced acceptor <=> Hydrogen selenide + L-Alanine + Acceptor (R03599, EC 4.4.1.16). Catalysed by cysteine desulfurase / selenocysteine lyase: CTRC966_03635.
- Glutaminyl-tRNA <=> L-Glutamyl-tRNA(Gln). Glutaminyl-tRNA + L-Glutamate + Orthophosphate + ADP <=> L-Glutamyl-tRNA(Gln) + L-Glutamine + ATP + H2O (R03905, EC 6.3.5.7). Catalysed by aspartyl-tRNA(Asn)/glutamyl-tRNA(Gln) amidotransferase subunit A: gatA (CTRC966_00020); aspartyl-tRNA(Asn)/glutamyl-tRNA(Gln) amidotransferase subunit B: gatB (CTRC966_00025); aspartyl-tRNA(Asn)/glutamyl-tRNA(Gln) amidotransferase subunit C: gatC (CTRC966_00015).
- 3'-CMP <=> Cytidine. 3'-CMP + H2O <=> Cytidine + Orthophosphate (R02370, EC 3.1.3.6). Catalysed by 5'/3'-nucleotidase: surE.
- L-Selenomethionine <=> Selenomethionyl-tRNA(Met). ATP + L-Selenomethionine + tRNA(Met) <=> AMP + Diphosphate + Selenomethionyl-tRNA(Met) (R04773, EC 6.1.1.10). Catalysed by methionyl-tRNA synthetase: CTRC966_00175.
- Guanosine 3'-phosphate <=> Guanosine. Guanosine 3'-phosphate + H2O <=> Guanosine + Orthophosphate (R02148, EC 3.1.3.6). Catalysed by 5'/3'-nucleotidase: surE.
- (R)-Lipoate <=> Lipoyl-AMP. ATP + (R)-Lipoate <=> Diphosphate + Lipoyl-AMP (R07770, EC 6.3.1.20). Catalysed by lipoate---protein ligase: CTRC966_01475, CTRC966_02640.
- (R)-Lipoate <=> Enzyme N6-(lipoyl)lysine. ATP + (R)-Lipoate + [Lipoyl-carrier protein]-L-lysine <=> Protein N6-(lipoyl)lysine + AMP + Diphosphate (R11143, EC 6.3.1.20). Catalysed by lipoate---protein ligase: CTRC966_01475, CTRC966_02640.
- H. pylori KDO2-lipid IVA <=> Stearoyl-KDO2-lipid IVA. Octadecanoyl-[acyl-carrier protein] + H. pylori KDO2-lipid IVA <=> Stearoyl-KDO2-lipid IVA + Acyl-carrier protein (R12193, EC 2.3.1.-). Catalysed by Kdo2-lipid IVA lauroyltransferase/acyltransferase: CTRC966_00060.
- Acyl-[acyl-carrier protein] <=> Acyl phosphate. Acyl-[acyl-carrier protein] + Orthophosphate <=> Acyl phosphate + Acyl-carrier protein (R12240, EC 2.3.1.274). Catalysed by phosphate acyltransferase: CTRC966_04315.
- (R)-Lipoate <=> Lipoylprotein. ATP + (R)-Lipoate + Glycine cleavage system H <=> Lipoylprotein + AMP + Diphosphate (R12433, EC 6.3.1.20). Catalysed by lipoate---protein ligase: CTRC966_01475, CTRC966_02640.
- Dihydrolipoate <=> Dihydrolipoyl-AMP. ATP + Dihydrolipoate <=> Dihydrolipoyl-AMP + Diphosphate (R12434). Catalysed by lipoate---protein ligase: CTRC966_01475, CTRC966_02640.
- Acyl-[acyl-carrier protein] + Malonyl-[acyl-carrier protein] <=> 3-Oxoacyl-[acyl-carrier protein] + CO2 + Acyl-carrier protein (R02768, EC 2.3.1.179). Catalysed by 3-oxoacyl-[acyl-carrier-protein] synthase II: CTRC966_04085.

[Other genes on the map]
- CTRC966_01585: V-type ATP synthase subunit A [K02117; EC 7.1.2.2, 7.2.2.1]
- CTRC966_01580: V-type ATP synthase subunit B [K02118]
- CTRC966_01575: V-type ATP synthase subunit D [K02120]
- CTRC966_01595: V-type ATP synthase subunit E [K02121]
- CTRC966_01570: V-type ATP synthase subunit I [K02123]
- CTRC966_01565: V-type ATP synthase subunit K [K02124]
- CTRC966_01400: penicillin-binding protein [K03587; EC 3.4.16.4]
- CTRC966_02900: D-alanyl-D-alanine carboxypeptidase [K07258; EC 3.4.16.4]

This pathway is Metabolic pathways - Chlamydia trachomatis RC-J/966.
KEGG pathway ctmj01100

[Modules complete in this genome]
- Shikimate pathway, phosphoenolpyruvate + erythrose-4P => chorismate (M00022)
- Pyrimidine ribonucleotide biosynthesis, UMP => UDP/UTP,CDP/CTP (M00052)
- Deoxyribonucleotide biosynthesis, ADP/GDP/CDP/UDP => dATP/dGTP/dCTP/dUTP (M00053)
- Glycolysis, core module involving three-carbon compounds (M00002)
- Pentose phosphate pathway (Pentose phosphate cycle) (M00004)
- Pentose phosphate pathway, oxidative phase, glucose-6P => ribulose-5P (M00006)
- Pentose phosphate pathway, non-oxidative phase, fructose-6P => ribose-5P (M00007)
- Heme biosynthesis, plants and bacteria, glutamate => heme (M00121)
- Fatty acid biosynthesis, initiation (M00082)
- Fatty acid biosynthesis, elongation (M00083)
- Pyruvate oxidation, pyruvate => acetyl-CoA (M00307)
- Phosphatidylethanolamine (PE) biosynthesis, PA => PS => PE (M00093)
- Tetrahydrofolate biosynthesis, mediated by ribA and trpF, GTP => THF (M00840)
- Glycogen biosynthesis, glucose-1P => glycogen/starch (M00854)
- UDP-GlcNAc biosynthesis, prokaryotes, Fru-6P => UDP-GlcNAc (M00909)
- UDP-MurNAc biosynthesis, Fru-6P => UDP-MurNAc (M00995)

[Related pathways]
- Glycolysis / Gluconeogenesis; Citrate cycle (TCA cycle); Pentose phosphate pathway; Fructose and mannose metabolism; Fatty acid biosynthesis; Mycolic acid biosynthesis; Ubiquinone and other terpenoid-quinone biosynthesis; Oxidative phosphorylation; Purine metabolism; Pyrimidine metabolism; Alanine, aspartate and glutamate metabolism; Glycine, serine and threonine metabolism; Monobactam biosynthesis; Cysteine and methionine metabolism; Valine, leucine and isoleucine degradation; Valine, leucine and isoleucine biosynthesis; Lysine biosynthesis; Lysine degradation; Arginine and proline metabolism; Phenylalanine, tyrosine and tryptophan biosynthesis; Selenocompound metabolism; D-Amino acid metabolism; Glutathione metabolism; Starch and sucrose metabolism; Amino sugar and nucleotide sugar metabolism; Lipopolysaccharide biosynthesis; Biosynthesis of various nucleotide sugars; Peptidoglycan biosynthesis; Glycerolipid metabolism; Glycerophospholipid metabolism; Pyruvate metabolism; Glyoxylate and dicarboxylate metabolism; Propanoate metabolism; One carbon pool by folate; Methane metabolism; Carbon fixation by Calvin cycle; Other carbon fixation pathways; Thiamine metabolism; Riboflavin metabolism; Nicotinate and nicotinamide metabolism; Pantothenate and CoA biosynthesis; Biotin metabolism; Lipoic acid metabolism; Folate biosynthesis; Porphyrin metabolism; Terpenoid backbone biosynthesis; Sulfur metabolism
